Pathway: Biosynthesis of cofactors - Marinagarivorans cellulosilyticus (part 1 of 2)
KEGG pathway marq01240
Organism: Marinagarivorans cellulosilyticus (Prokaryotes > Bacteria > other Gammaproteobacteria > Marinagarivorans)
Projected from a reference pathway through KEGG orthologs, so not all of it need apply to this organism.
Only part of this genome's gene assignments is listed here.
Class: Pathway map

Cobalamin biosynthesis, cobyrinate a,c-diamide => cobalamin (module M00122, complete in this genome)
(1) Cob(II)yrinate a,c diamide => Adenosyl cobyrinate a,c diamide. 2 ATP + 2 Cob(II)yrinate a,c diamide + [Reduced NADPH---hemoprotein reductase] <=> 2 Triphosphate + 2 Adenosyl cobyrinate a,c diamide + [Oxidized NADPH---hemoprotein reductase] (R12184, EC 2.5.1.17). Catalysed by cob(I)alamin adenosyltransferase: MARGE09_P3166.
(2) Adenosyl cobyrinate a,c diamide => Adenosyl cobyrinate hexaamide. Adenosyl cobyrinate a,c diamide + 4 L-Glutamine + 4 ATP + 4 H2O <=> Adenosyl cobyrinate hexaamide + 4 L-Glutamate + 4 Orthophosphate + 4 ADP (R05225, EC 6.3.5.10). Catalysed by adenosylcobyric acid synthase: MARGE09_P3811.
(3) Adenosyl cobyrinate hexaamide => Adenosyl cobinamide. ATP + Adenosyl cobyrinate hexaamide + (R)-1-Aminopropan-2-ol <=> ADP + Orthophosphate + Adenosyl cobinamide (R07302, EC 6.3.1.10). Catalysed by adenosylcobinamide-phosphate synthase: MARGE09_P1651.
(4) Adenosyl cobinamide => Adenosyl cobinamide phosphate. Adenosyl cobinamide + ATP <=> Adenosyl cobinamide phosphate + ADP (R05221, EC 2.7.1.156). Catalysed by adenosylcobinamide kinase / adenosylcobinamide-phosphate guanylyltransferase: MARGE09_P3247. Alternatively: Adenosyl cobinamide + GTP <=> Adenosyl cobinamide phosphate + GDP (R06558, EC 2.7.1.156). Catalysed by adenosylcobinamide kinase / adenosylcobinamide-phosphate guanylyltransferase: MARGE09_P3247.
- Alternative to steps 3-4: Adenosyl cobyrinate hexaamide => Adenosyl cobinamide phosphate. Adenosyl cobyrinate hexaamide + D-1-Aminopropan-2-ol O-phosphate + ATP <=> Adenosyl cobinamide phosphate + ADP + Orthophosphate (R06529, EC 6.3.1.10). Catalysed by adenosylcobinamide-phosphate synthase: MARGE09_P1651.
(5) Adenosyl cobinamide phosphate => Adenosine-GDP-cobinamide. Adenosyl cobinamide phosphate + GTP <=> Adenosine-GDP-cobinamide + Diphosphate (R05222, EC 2.7.7.62). Catalysed by adenosylcobinamide kinase / adenosylcobinamide-phosphate guanylyltransferase: MARGE09_P3247.
(6) New starting compound: Dimethylbenzimidazole => N1-(5-Phospho-alpha-D-ribosyl)-5,6-dimethylbenzimidazole. Nicotinate D-ribonucleotide + Dimethylbenzimidazole <=> Nicotinate + N1-(5-Phospho-alpha-D-ribosyl)-5,6-dimethylbenzimidazole + H+ (R04148, EC 2.4.2.21). Catalysed by nicotinate-nucleotide--dimethylbenzimidazole phosphoribosyltransferase: MARGE09_P3165.
(7) N1-(5-Phospho-alpha-D-ribosyl)-5,6-dimethylbenzimidazole => alpha-Ribazole. N1-(5-Phospho-alpha-D-ribosyl)-5,6-dimethylbenzimidazole + H2O <=> alpha-Ribazole + Orthophosphate (R04594, EC 3.1.3.73). Catalysed by alpha-ribazole phosphatase: MARGE09_P3163.
(8) Adenosine-GDP-cobinamide + alpha-Ribazole => Cobamide coenzyme. Cobamide coenzyme + GMP <=> Adenosine-GDP-cobinamide + alpha-Ribazole (R05223, EC 2.7.8.26). Catalysed by adenosylcobinamide-GDP ribazoletransferase: MARGE09_P3164.

Ubiquinone biosynthesis, prokaryotes, chorismate (+ polyprenyl-PP) => ubiquinol (module M00117, complete in this genome)
(1) Chorismate <=> 4-Hydroxybenzoate. 4-Hydroxybenzoate + Pyruvate <=> Chorismate (R01302, EC 4.1.3.40). Catalysed by chorismate lyase / 3-hydroxybenzoate synthase: MARGE09_P1022.
(2) 4-Hydroxybenzoate + all-trans-Polyprenyl diphosphate => 4-Hydroxy-3-polyprenylbenzoate. all-trans-Polyprenyl diphosphate + 4-Hydroxybenzoate <=> 4-Hydroxy-3-polyprenylbenzoate + Diphosphate (R05000, EC 2.5.1.39). Catalysed by 4-hydroxybenzoate polyprenyltransferase: MARGE09_P2366.
(3) 4-Hydroxy-3-polyprenylbenzoate => 2-Polyprenylphenol. 2-Polyprenylphenol + CO2 <=> 4-Hydroxy-3-polyprenylbenzoate (R04985, EC 4.1.1.98). Catalysed by 4-hydroxy-3-polyprenylbenzoate decarboxylase: MARGE09_P2669; flavin prenyltransferase: MARGE09_P1725.
(4) 2-Polyprenylphenol => 2-Polyprenyl-6-hydroxyphenol. 2-Polyprenylphenol + NADPH + H+ + Oxygen <=> 2-Polyprenyl-6-hydroxyphenol + NADP+ + H2O (R08768, EC 1.14.13.240). Catalysed by 2-polyprenylphenol 6-hydroxylase: MARGE09_P2116.
(5) 2-Polyprenyl-6-hydroxyphenol => 2-Polyprenyl-6-methoxyphenol. 2-Polyprenyl-6-hydroxyphenol + S-Adenosyl-L-methionine <=> 2-Polyprenyl-6-methoxyphenol + S-Adenosyl-L-homocysteine (R08769, EC 2.1.1.222). Catalysed by 2-polyprenyl-6-hydroxyphenyl methylase / 3-demethylubiquinone-9 3-methyltransferase: MARGE09_P3358.
(6) 2-Polyprenyl-6-methoxyphenol => 2-Methoxy-6-all-trans-polyprenyl-1,4-benzoquinol. 2-Polyprenyl-6-methoxyphenol + Oxygen <=> 2-Methoxy-6-all-trans-polyprenyl-1,4-benzoquinol + H2O (R12658, EC 1.14.13.-). Catalysed by 2-octaprenyl-6-methoxyphenol hydroxylase: MARGE09_P2115.
(7) 2-Methoxy-6-all-trans-polyprenyl-1,4-benzoquinol => 5-Methoxy-2-methyl-3-(all-trans-polyprenyl)benzene-1,4-diol. S-Adenosyl-L-methionine + 2-Methoxy-6-all-trans-polyprenyl-1,4-benzoquinol <=> S-Adenosyl-L-homocysteine + 5-Methoxy-2-methyl-3-(all-trans-polyprenyl)benzene-1,4-diol (R09737, EC 2.1.1.201). Catalysed by demethylmenaquinone methyltransferase / 2-methoxy-6-polyprenyl-1,4-benzoquinol methylase: MARGE09_P0735, MARGE09_P1021.
(8) 5-Methoxy-2-methyl-3-(all-trans-polyprenyl)benzene-1,4-diol => 3-Demethylubiquinol. 5-Methoxy-2-methyl-3-(all-trans-polyprenyl)benzene-1,4-diol + Reduced acceptor + Oxygen <=> 3-Demethylubiquinol + Acceptor + H2O (R12067, EC 1.14.99.60). Catalysed by 3-demethoxyubiquinol 3-hydroxylase: MARGE09_P2683.
(9) 3-Demethylubiquinol => Ubiquinol. S-Adenosyl-L-methionine + 3-Demethylubiquinol <=> S-Adenosyl-L-homocysteine + Ubiquinol (R12657, EC 2.1.1.64). Catalysed by 2-polyprenyl-6-hydroxyphenyl methylase / 3-demethylubiquinone-9 3-methyltransferase: MARGE09_P3358.

Heme biosynthesis, plants and bacteria, glutamate => heme (module M00121, complete in this genome)
(1) L-Glutamate => L-Glutamyl-tRNA(Glu). tRNA(Glu) + L-Glutamate + ATP <=> L-Glutamyl-tRNA(Glu) + Diphosphate + AMP (R05578, EC 6.1.1.17). Catalysed by glutamyl-tRNA synthetase: MARGE09_P2989.
(2) L-Glutamyl-tRNA(Glu) => (S)-4-Amino-5-oxopentanoate. L-Glutamyl-tRNA(Glu) + NADPH + H+ <=> (S)-4-Amino-5-oxopentanoate + tRNA(Glu) + NADP+ (R04109, EC 1.2.1.70). Catalysed by glutamyl-tRNA reductase: MARGE09_P0285.
(3) (S)-4-Amino-5-oxopentanoate => 5-Aminolevulinate. 5-Aminolevulinate <=> (S)-4-Amino-5-oxopentanoate (R02272, EC 5.4.3.8). Catalysed by glutamate-1-semialdehyde 2,1-aminomutase: MARGE09_P0608.
(4) 5-Aminolevulinate => Porphobilinogen. 2 5-Aminolevulinate <=> Porphobilinogen + 2 H2O (R00036, EC 4.2.1.24). Catalysed by porphobilinogen synthase: MARGE09_P2917.
(5) Porphobilinogen => Hydroxymethylbilane. 4 Porphobilinogen + H2O <=> Hydroxymethylbilane + 4 Ammonia (R00084, EC 2.5.1.61). Catalysed by hydroxymethylbilane synthase: MARGE09_P1568.
(6) Hydroxymethylbilane => Uroporphyrinogen III. Hydroxymethylbilane <=> Uroporphyrinogen III + H2O (R03165, EC 4.2.1.75). Catalysed by uroporphyrinogen-III synthase: MARGE09_P0866, MARGE09_P3623.
(7) Uroporphyrinogen III => Coproporphyrinogen III. Uroporphyrinogen III <=> Coproporphyrinogen III + 4 CO2 (R03197, EC 4.1.1.37). Catalysed by uroporphyrinogen decarboxylase: MARGE09_P0276.
(8) Coproporphyrinogen III => Protoporphyrinogen IX. Coproporphyrinogen III + Oxygen <=> Protoporphyrinogen IX + 2 CO2 + 2 H2O (R03220, EC 1.3.3.3). Catalysed by coproporphyrinogen III oxidase: MARGE09_P2419.
(9) Protoporphyrinogen IX => Protoporphyrin. Reaction R03222 or R09489 or R12605.
(10) Protoporphyrin => Heme. Protoporphyrin + Fe2+ <=> Heme + 2 H+ (R00310, EC 4.98.1.1). Catalysed by protoporphyrin/coproporphyrin ferrochelatase: MARGE09_P1393.

Siroheme biosynthesis, glutamyl-tRNA => siroheme (module M00846, complete in this genome)
(1) L-Glutamyl-tRNA(Glu) => (S)-4-Amino-5-oxopentanoate. Reaction R04109 (MARGE09_P0285), as in step 2 of module M00121.
(2) (S)-4-Amino-5-oxopentanoate => 5-Aminolevulinate. Reaction R02272 (MARGE09_P0608), as in step 3 of module M00121.
(3) 5-Aminolevulinate => Porphobilinogen. Reaction R00036 (MARGE09_P2917), as in step 4 of module M00121.
(4) Porphobilinogen => Hydroxymethylbilane. Reaction R00084 (MARGE09_P1568), as in step 5 of module M00121.
(5) Hydroxymethylbilane => Uroporphyrinogen III. Reaction R03165 (MARGE09_P0866, MARGE09_P3623), as in step 6 of module M00121.
(6) Uroporphyrinogen III => Precorrin 2. 2 S-Adenosyl-L-methionine + Uroporphyrinogen III <=> 2 S-Adenosyl-L-homocysteine + Precorrin 2 (R03194, EC 2.1.1.107). Catalysed by uroporphyrin-III C-methyltransferase / precorrin-2 dehydrogenase / sirohydrochlorin ferrochelatase: MARGE09_P2734; uroporphyrin-III C-methyltransferase: MARGE09_P3624.
(7) Precorrin 2 => Sirohydrochlorin. Precorrin 2 + NAD+ <=> Sirohydrochlorin + NADH + H+ (R03947, EC 1.3.1.76). Catalysed by uroporphyrin-III C-methyltransferase / precorrin-2 dehydrogenase / sirohydrochlorin ferrochelatase: MARGE09_P2734.
(8) Sirohydrochlorin => Siroheme. Siroheme + 2 H+ <=> Fe2+ + Sirohydrochlorin (R02864, EC 4.99.1.4). Catalysed by uroporphyrin-III C-methyltransferase / precorrin-2 dehydrogenase / sirohydrochlorin ferrochelatase: MARGE09_P2734.

Pyrimidine ribonucleotide biosynthesis, UMP => UDP/UTP,CDP/CTP (module M00052, complete in this genome)
(1) UMP <=> UDP. ATP + UMP <=> ADP + UDP (R00158, EC 2.7.4.22). Catalysed by uridylate kinase: MARGE09_P1695.
(2) UDP <=> UTP. ATP + UDP <=> ADP + UTP (R00156, EC 2.7.4.6). Catalysed by nucleoside-diphosphate kinase: MARGE09_P2284.
(3) UTP => CTP. ATP + UTP + Ammonia <=> ADP + Orthophosphate + CTP (R00571, EC 6.3.4.2). Catalysed by CTP synthase: MARGE09_P3032. Alternatively: ATP + UTP + L-Glutamine + H2O <=> ADP + Orthophosphate + CTP + L-Glutamate (R00573, EC 6.3.4.2). Catalysed by CTP synthase: MARGE09_P3032.
(4) CTP <=> CDP. ATP + CDP <=> ADP + CTP (R00570, EC 2.7.4.6). Catalysed by nucleoside-diphosphate kinase: MARGE09_P2284.

NAD biosynthesis, aspartate => quinolinate => NAD (module M00115, complete in this genome)
(1) L-Aspartate => Iminoaspartate. L-Aspartate + Oxygen <=> Iminoaspartate + Hydrogen peroxide (R00481, EC 1.4.3.16). Catalysed by L-aspartate oxidase: MARGE09_P0907.
(2) Iminoaspartate => Quinolinate. Quinolinate + 2 H2O + Orthophosphate <=> Iminoaspartate + Glycerone phosphate (R04292, EC 2.5.1.72). Catalysed by quinolinate synthase: MARGE09_P0509.
(3) Quinolinate => Nicotinate D-ribonucleotide. Nicotinate D-ribonucleotide + Diphosphate + CO2 <=> Quinolinate + 5-Phospho-alpha-D-ribose 1-diphosphate (R03348, EC 2.4.2.19). Catalysed by nicotinate-nucleotide pyrophosphorylase (carboxylating): MARGE09_P2426.
(4) Nicotinate D-ribonucleotide => Deamino-NAD+. ATP + Nicotinate D-ribonucleotide <=> Diphosphate + Deamino-NAD+ (R03005, EC 2.7.7.18). Catalysed by nicotinate-nucleotide adenylyltransferase: MARGE09_P2803.
(5) Deamino-NAD+ => NAD+. ATP + Deamino-NAD+ + L-Glutamine + H2O <=> AMP + Diphosphate + NAD+ + L-Glutamate (R00257, EC 6.3.5.1). Catalysed by NAD+ synthase (glutamine-hydrolysing): MARGE09_P1825.

Pantothenate biosynthesis, valine/L-aspartate => pantothenate (module M00119, complete in this genome)
(1) L-Valine <=> 3-Methyl-2-oxobutanoic acid. L-Valine + 2-Oxoglutarate <=> 3-Methyl-2-oxobutanoic acid + L-Glutamate (R01214, EC 2.6.1.42). Catalysed by branched-chain amino acid aminotransferase: MARGE09_P4123.
(2) 3-Methyl-2-oxobutanoic acid => 2-Dehydropantoate. 5,10-Methylenetetrahydrofolate + 3-Methyl-2-oxobutanoic acid + H2O <=> Tetrahydrofolate + 2-Dehydropantoate (R01226, EC 2.1.2.11). Catalysed by 3-methyl-2-oxobutanoate hydroxymethyltransferase: MARGE09_P1094.
(3) 2-Dehydropantoate => (R)-Pantoate. (R)-Pantoate + NADP+ <=> 2-Dehydropantoate + NADPH + H+ (R02472, EC 1.1.1.169). Catalysed by 2-dehydropantoate 2-reductase: MARGE09_P1351.
(4) New starting compound: L-Aspartate => beta-Alanine. L-Aspartate <=> beta-Alanine + CO2 (R00489, EC 4.1.1.11). Catalysed by aspartate 1-decarboxylase: MARGE09_P2608.
(5) (R)-Pantoate + beta-Alanine => Pantothenate. ATP + (R)-Pantoate + beta-Alanine <=> AMP + Diphosphate + Pantothenate (R02473, EC 6.3.2.1). Catalysed by pantoate--beta-alanine ligase: MARGE09_P2607.

Coenzyme A biosynthesis, pantothenate => CoA (module M00120, complete in this genome)
(1) Pantothenate => D-4'-Phosphopantothenate. ATP + Pantothenate <=> ADP + D-4'-Phosphopantothenate (R03018, EC 2.7.1.33). Catalysed by type III pantothenate kinase: MARGE09_P0317.
(2) D-4'-Phosphopantothenate => (R)-4'-Phosphopantothenoyl-L-cysteine. CTP + D-4'-Phosphopantothenate + L-Cysteine <=> CMP + Diphosphate + (R)-4'-Phosphopantothenoyl-L-cysteine (R04231, EC 6.3.2.5). Catalysed by phosphopantothenoylcysteine decarboxylase / phosphopantothenate---cysteine ligase: MARGE09_P0637.
(3) (R)-4'-Phosphopantothenoyl-L-cysteine => Pantetheine 4'-phosphate. (R)-4'-Phosphopantothenoyl-L-cysteine <=> Pantetheine 4'-phosphate + CO2 (R03269, EC 4.1.1.36). Catalysed by phosphopantothenoylcysteine decarboxylase / phosphopantothenate---cysteine ligase: MARGE09_P0637.
(4) Pantetheine 4'-phosphate => Dephospho-CoA. ATP + Pantetheine 4'-phosphate <=> Diphosphate + Dephospho-CoA (R03035, EC 2.7.7.3). Catalysed by pantetheine-phosphate adenylyltransferase: MARGE09_P3939.
(5) Dephospho-CoA => CoA. ATP + Dephospho-CoA <=> ADP + CoA (R00130, EC 2.7.1.24). Catalysed by dephospho-CoA kinase: MARGE09_P0290.

Biotin biosynthesis, pimeloyl-ACP/CoA => biotin (module M00123, complete in this genome)
(1) Pimeloyl-[acyl-carrier protein] => 8-Amino-7-oxononanoate. Pimeloyl-[acyl-carrier protein] + L-Alanine <=> 8-Amino-7-oxononanoate + Acyl-carrier protein + CO2 (R10124, EC 2.3.1.47). Catalysed by 8-amino-7-oxononanoate synthase: MARGE09_P2129.
(2) New starting compound: Pimeloyl-CoA => 8-Amino-7-oxononanoate. Pimeloyl-CoA + L-Alanine <=> 8-Amino-7-oxononanoate + CoA + CO2 (R03210, EC 2.3.1.47). Catalysed by 8-amino-7-oxononanoate synthase: MARGE09_P2129.
(3) 8-Amino-7-oxononanoate => 7,8-Diaminononanoate. S-Adenosyl-L-methionine + 8-Amino-7-oxononanoate <=> S-Adenosyl-4-methylthio-2-oxobutanoate + 7,8-Diaminononanoate (R03231, EC 2.6.1.62). Catalysed by adenosylmethionine---8-amino-7-oxononanoate aminotransferase: MARGE09_P2707.
(4) 7,8-Diaminononanoate => Dethiobiotin. ATP + 7,8-Diaminononanoate + CO2 <=> ADP + Orthophosphate + Dethiobiotin (R03182, EC 6.3.3.3). Catalysed by dethiobiotin synthetase: MARGE09_P2131.
(5) Dethiobiotin => Biotin. Dethiobiotin + Sulfur donor + 2 S-Adenosyl-L-methionine + 2 e- + 2 H+ <=> Biotin + 2 L-Methionine + 2 5'-Deoxyadenosine (R01078, EC 2.8.1.6). Catalysed by biotin synthase: MARGE09_P2128.

Molybdenum cofactor biosynthesis, GTP => molybdenum cofactor (module M00880, complete in this genome)
(1) GTP => (8S)-3',8-Cyclo-7,8-dihydroguanosine 5'-triphosphate. GTP + S-Adenosyl-L-methionine + Reduced acceptor <=> (8S)-3',8-Cyclo-7,8-dihydroguanosine 5'-triphosphate + 5'-Deoxyadenosine + L-Methionine + Acceptor (R09394, EC 4.1.99.22). Catalysed by GTP 3',8-cyclase: MARGE09_P3089.
(2) (8S)-3',8-Cyclo-7,8-dihydroguanosine 5'-triphosphate => Precursor Z. (8S)-3',8-Cyclo-7,8-dihydroguanosine 5'-triphosphate + H2O <=> Precursor Z + Diphosphate (R11372, EC 4.6.1.17). Catalysed by cyclic pyranopterin monophosphate synthase: MARGE09_P2580.
(3) Precursor Z => Molybdopterin. Precursor Z + 2 Thiocarboxy-[sulfur-carrier protein] <=> Molybdopterin + 2 Sulfur-carrier protein (R09395, EC 2.8.1.12). Catalysed by molybdopterin synthase catalytic subunit: MARGE09_P1673.
(4) Molybdopterin => Adenylated molybdopterin. ATP + Molybdopterin <=> Diphosphate + Adenylated molybdopterin (R09726, EC 2.7.7.75). Catalysed by molybdopterin adenylyltransferase: MARGE09_P2991.
(5) Adenylated molybdopterin => Molybdoenzyme molybdenum cofactor. Adenylated molybdopterin + Molybdate <=> Molybdoenzyme molybdenum cofactor + AMP + H2O (R09735, EC 2.10.1.1). Catalysed by molybdopterin molybdotransferase: MARGE09_P2992.

Adenine ribonucleotide biosynthesis, IMP => ADP,ATP (module M00049, complete in this genome)
(1) IMP => N6-(1,2-Dicarboxyethyl)-AMP. GTP + IMP + L-Aspartate <=> GDP + Orthophosphate + N6-(1,2-Dicarboxyethyl)-AMP (R01135, EC 6.3.4.4). Catalysed by adenylosuccinate synthase: MARGE09_P0841.
(2) N6-(1,2-Dicarboxyethyl)-AMP => AMP. N6-(1,2-Dicarboxyethyl)-AMP <=> Fumarate + AMP (R01083, EC 4.3.2.2). Catalysed by adenylosuccinate lyase: MARGE09_P3074.
(3) AMP => ADP. ATP + AMP <=> 2 ADP (R00127, EC 2.7.4.3). Catalysed by adenylate kinase: MARGE09_P2698.
(4) ADP => ATP. ATP + NDP <=> ADP + Nucleoside triphosphate (R00331, EC 2.7.4.6). Catalysed by nucleoside-diphosphate kinase: MARGE09_P2284.

Lipoic acid biosynthesis, plants and bacteria, octanoyl-ACP => dihydrolipoyl-E2/H (module M00881, complete in this genome)
(1) Octanoyl-[acp] => [Lipoyl-carrier protein E2]-N6-octanoyl-L-lysine. Octanoyl-[acp] + Lipoyl-carrier protein E2 <=> [Lipoyl-carrier protein E2]-N6-octanoyl-L-lysine + Acyl-carrier protein (R12427, EC 2.3.1.181). Catalysed by lipoyl(octanoyl) transferase: MARGE09_P3035.
(2) [Lipoyl-carrier protein E2]-N6-octanoyl-L-lysine => Enzyme N6-(dihydrolipoyl)lysine. [Lipoyl-carrier protein E2]-N6-octanoyl-L-lysine + [Fe-S] cluster scaffold protein carrying a [4Fe-4S]2+ cluster + 2 S-Adenosyl-L-methionine + 2 Reduced [2Fe-2S] ferredoxin + 8 H+ <=> Enzyme N6-(dihydrolipoyl)lysine + [Fe-S] cluster scaffold protein + 2 Hydrogen sulfide + 4 Fe2+ + 2 L-Methionine + 2 5'-Deoxyadenosine + 2 Oxidized [2Fe-2S] ferredoxin (R12423, EC 2.8.1.8). Catalysed by lipoyl synthase: MARGE09_P3034.
(3) From the substrate of step 1: Octanoyl-[acp] => [Glycine cleavage system H]-N6-octanoyl-L-lysine. Octanoyl-[acp] + Glycine cleavage system H <=> [Glycine cleavage system H]-N6-octanoyl-L-lysine + Acyl-carrier protein (R12428, EC 2.3.1.181). Catalysed by lipoyl(octanoyl) transferase: MARGE09_P3035.
(4) [Glycine cleavage system H]-N6-octanoyl-L-lysine => Dihydrolipoylprotein. [Glycine cleavage system H]-N6-octanoyl-L-lysine + [Fe-S] cluster scaffold protein carrying a [4Fe-4S]2+ cluster + 2 S-Adenosyl-L-methionine + 2 Reduced [2Fe-2S] ferredoxin + 8 H+ <=> Dihydrolipoylprotein + [Fe-S] cluster scaffold protein + 2 Hydrogen sulfide + 4 Fe2+ + 2 L-Methionine + 2 5'-Deoxyadenosine + 2 Oxidized [2Fe-2S] ferredoxin (R12424, EC 2.8.1.8). Catalysed by lipoyl synthase: MARGE09_P3034.

Glutathione biosynthesis, glutamate => glutathione (module M00118, complete in this genome)
(1) L-Glutamate => gamma-L-Glutamyl-L-cysteine. ATP + L-Glutamate + L-Cysteine <=> ADP + Orthophosphate + gamma-L-Glutamyl-L-cysteine (R00894, EC 6.3.2.2). Catalysed by glutamate---cysteine ligase: MARGE09_P3314.
(2) gamma-L-Glutamyl-L-cysteine => Glutathione. ATP + gamma-L-Glutamyl-L-cysteine + Glycine <=> ADP + Orthophosphate + Glutathione (R00497, EC 6.3.2.3). Catalysed by glutathione synthase: MARGE09_P2212.

Riboflavin biosynthesis, plants and bacteria, GTP => riboflavin/FMN/FAD (module M00125, partly present)
(1) GTP => 2,5-Diamino-6-(5-phospho-D-ribosylamino)pyrimidin-4(3H)-one. GTP + 4 H2O <=> Formate + 2,5-Diamino-6-(5-phospho-D-ribosylamino)pyrimidin-4(3H)-one + 2 Orthophosphate (R00425, EC 3.5.4.25). Catalysed by GTP cyclohydrolase II: MARGE09_P0210; 3,4-dihydroxy 2-butanone 4-phosphate synthase / GTP cyclohydrolase II: MARGE09_P0216.
(2) 2,5-Diamino-6-(5-phospho-D-ribosylamino)pyrimidin-4(3H)-one => 5-Amino-6-(5'-phosphoribosylamino)uracil. 2,5-Diamino-6-(5-phospho-D-ribosylamino)pyrimidin-4(3H)-one + H2O <=> 5-Amino-6-(5'-phosphoribosylamino)uracil + Ammonia (R03459, EC 3.5.4.26). Catalysed by diaminohydroxyphosphoribosylaminopyrimidine deaminase / 5-amino-6-(5-phosphoribosylamino)uracil reductase: MARGE09_P0218.
(3) 5-Amino-6-(5'-phosphoribosylamino)uracil => 5-Amino-6-(5'-phospho-D-ribitylamino)uracil. 5-Amino-6-(5'-phospho-D-ribitylamino)uracil + NADP+ <=> 5-Amino-6-(5'-phosphoribosylamino)uracil + NADPH + H+ (R03458, EC 1.1.1.193). Catalysed by diaminohydroxyphosphoribosylaminopyrimidine deaminase / 5-amino-6-(5-phosphoribosylamino)uracil reductase: MARGE09_P0218.
